Lipopolysaccharide biosynthesis in Synechocystis sp. PCC 6803
Subsystem of blankName (emilpaulitz/PCM), a genome-scale metabolic model of Synechocystis sp. PCC 6803. It holds 5 reactions and 5 genes.

- (3R)-3-Hydroxytetradecanoyl-[acyl-carrier protein] + UDP-N-acetyl-alpha-D-glucosamine <-> Acyl-carrier protein + UDP-3-O-(3-hydroxytetradecanoyl)-N-acetylglucosamine in the cytosol. UDP-N-acetylglucosamine acyltransferase (EC 2.3.1.129), encoded by sll0379.
- H2O + UDP-3-O-(3-hydroxytetradecanoyl)-N-acetylglucosamine -> Acetate + UDP-3-O-(3-hydroxytetradecanoyl)-D-glucosamine in the cytosol. UDP-3-O-acetylglucosamine deacetylase (EC 3.5.1.-), encoded by sll1508.
- (3R)-3-Hydroxytetradecanoyl-[acyl-carrier protein] + UDP-3-O-(3-hydroxytetradecanoyl)-D-glucosamine -> Acyl-carrier protein + H+ + UDP-2,3-bis(3-hydroxytetradecanoyl)glucosamine in the cytosol. UDP-3-O-(3-hydroxymyristoyl)glucosamine acyltransferase (EC 2.3.1.-), encoded by slr0776.
- Lipid X + UDP-2,3-bis(3-hydroxytetradecanoyl)glucosamine -> H+ + Lipid A disaccharide + UDP in the cytosol. Lipid A disaccaride synthase (EC 2.4.1.182), encoded by slr0015 and slr1677.
- H2O + UDP-2,3-bis(3-hydroxytetradecanoyl)glucosamine -> 2 H+ + Lipid X + UMP in the cytosol. UDP-sugar hydrolase (EC 3.6.1.54), no gene assigned.